MLST|Purine conversions in an organism or community that the file does not name
Subsystem of AAA023D18Balanced (celawson87/reverseEcology), a genome-scale metabolic model of an organism or community that the file does not name. It holds 3 reactions and 1 gene.

- ATP + GMP <-> ADP + GDP in the cytoplasm. ATP:(d)GMP phosphotransferase (EC 2.7.4.8), encoded by kb|g.236152.CDS.666.
- GMP + dATP <-> dADP + GDP in the cytoplasm. guanylate kinase (GMP:dATP) (EC 2.7.4.8), encoded by kb|g.236152.CDS.666.
- ATP + dGMP <-> ADP + dGDP in the cytoplasm. ATP:(d)GMP phosphotransferase (EC 2.7.4.12, 2.7.4.8), encoded by kb|g.236152.CDS.666.